metabolic-reactions (AgileBioFoundry/synelcyc), a genome-scale metabolic model of an organism or community that the file does not name: subsystems with one or two reactions (part 1 of 2)
The model file names no subsystems; reactions are grouped by the subsystem or pathway that their identifiers have in BiGG, VMH, KEGG or MetaCyc, so a group may be only a fragment of its pathway.

formaldehyde oxidation II (glutathione-dependent)
1. S-(hydroxymethyl)glutathione synthase (RXN-2961), EC 4.4.1.22
   S-hydroxymethylglutathione => formaldehyde + glutathione  (CCO-CYTOSOL)

threo-tetrahydrobiopterin biosynthesis
1. sepiapterin reductase [(6S)-tetrahydrobiopterin-forming] (RXN-13030), EC 1.1.1.325
   6-pyruvoyl tetrahydropterin + 2 NADPH + 2 H+ => L-threo-5,6,7,8-tetrahydrobiopterin + 2 NADP+  (CCO-CYTOSOL)

4-hydroxy-2-nonenal detoxification
1. RXN-13673, EC 2.5.1.18
   glutathione + 4-hydroxy-2-nonenal <=> 4-hydroxy-2-nonenal-glutathione conjugate  (CCO-CYTOSOL)

erythro-tetrahydrobiopterin biosynthesis I
1. rxn11742 (RXN-8853), EC 1.1.1.153
   2 H+ + 2 NADPH + 6-pyruvoyl tetrahydropterin => L-erythro-5,6,7,8-tetrahydrobiopterin + 2 NADP+  (CCO-CYTOSOL)

thiosulfate disproportionation IV (rhodanese)
1. thiosulfate:cyanide sulfurtranserase (THIOSULFATE-SULFURTRANSFERASE-RXN), EC 2.8.1.1
   thiosulfate + hydrogen cyanide => 2 H+ + sulfite + thiocyanate  (CCO-CYTOSOL)

L-cysteine degradation III
1. 3-mercaptopyruvate:cyanide sulfurtransferase (MERCAPYSTRANS-RXN), EC 2.8.1.2
   hydrogen cyanide + 3-mercaptopyruvate <=> H+ + pyruvate + thiocyanate  (CCO-CYTOSOL)

Folate biosynthesis
1. 1.1.1.220-RXN (_1.1.1.220-RXN)
   NADP+ + 6-lactoyl-5,6,7,8-tetrahydropterin <=> H+ + NADPH + 6-pyruvoyl tetrahydropterin  (CCO-CYTOSOL)
2. 4.2.3.12-RXN (_4.2.3.12-RXN)
   7,8-dihydroneopterin 3'-triphosphate => H+ + PPPi + 6-pyruvoyl tetrahydropterin  (CCO-CYTOSOL)

Glutathione metabolism
1. 1.11.1.12-RXN (_1.11.1.12-RXN)
   2 glutathione + a hydroperoxy-fatty-acyl-[lipid] => glutathione disulfide + a hydroxy-fatty-acyl-[lipid] + H2O  (CCO-CYTOSOL)
2. 5-OXOPROLINASE-ATP-HYDROLYSING-RXN (_5-OXOPROLINASE-ATP-HYDROLYSING-RXN), EC 3.5.2.9
   5-oxo-L-proline + 2 H2O + ATP <=> H+ + L-glutamate + phosphate + ADP  (CCO-CYTOSOL)

glutathione-glutaredoxin redox reactions
1. glutaredoxin reductase (glutathione) (PRODISULFREDUCT-A-RXN), EC 1.8.4.-
   2 glutathione + an oxidized glutaredoxin => glutathione disulfide + a reduced glutaredoxin  (CCO-CYTOSOL)

glutathione-peroxide redox reactions
1. glutathione:NADP+ oxidoreductase (GLUTATHIONE-REDUCT-NADPH-RXN), EC 1.8.1.7
   glutathione disulfide + NADPH + H+ => 2 glutathione + NADP+  (CCO-CYTOSOL)

glutathione-mediated detoxification I
1. GSHTRAN-RXN, EC 2.5.1.18
   glutathione + RX <=> a glutathione-S-conjugate + Halide  (CCO-CYTOSOL)

reactive oxygen species degradation
1. Glutathione:hydrogen-peroxide oxidoreductase (GLUTATHIONE-PEROXIDASE-RXN), EC 1.11.1.9
   hydrogen peroxide + 2 glutathione => glutathione disulfide + 2 H2O  (CCO-CYTOSOL)
2. Fenton reaction (RXN-12540)
   hydrogen peroxide + Fe2+ => hydroxyl radical + OH- + Fe3+  (CCO-CYTOSOL)

sulfide oxidation III (persulfide dioxygenase)
1. RXN-15348
   hydrogen sulfide + glutathione disulfide => S-sulfanylglutathione + glutathione  (CCO-CYTOSOL)

UDP-alpha-D-galacturonate biosynthesis II (from D-galacturonate)
1. RXN-14753
   D-galactopyranuronate <=> aldehydo-D-galacturonate  (CCO-CYTOSOL)

L-phenylalanine degradation I (aerobic)
1. (6R)-6-(L-erythro-1,2-dihydroxypropyl)-5,6,7,8-tetrahydro-4a-hydroxypterin hydro-lyase [(6R)-6-(L-erythro-1,2-dihydroxypropyl)-7,8-dihydro-6H-pterin-forming] (RXN-7908), EC 4.2.1.96
   4alpha-hydroxy-tetrahydrobiopterin <=> 7,8-dihydrobiopterin + H2O  (CCO-CYTOSOL)

tetrahydromethanopterin biosynthesis
1. RXN-15733, EC 2.7.6.3
   2-amino-6-[1-hydroxyethyl]-7-methyl-7,8-dihydropterin + ATP <=> [1-(2-amino-7-methyl-4-oxo-7,8-dihydro-3H-pteridin-6-yl)]ethyl diphosphate + AMP + H+  (CCO-CYTOSOL)
2. RXN-15734, EC 2.5.1.105
   4-(beta-D-ribofuranosyl)aminobenzene-5'-phosphate + [1-(2-amino-7-methyl-4-oxo-7,8-dihydro-3H-pteridin-6-yl)]ethyl diphosphate <=> [1-(2-amino-7-methyl-4-oxo-7,8-dihydro-3H-pteridin-6-yl)]ethyl-4-(beta-D-ribofuranosyl)aminobenzene 5'-phosphate + diphosphate  (CCO-CYTOSOL)

ethanol degradation I
1. Ethanol:NAD+ oxidoreductase (ALCOHOL-DEHYDROG-RXN), EC 1.1.1.1
   ethanol + NAD+ <=> acetaldehyde + NADH + H+  (CCO-CYTOSOL)
2. acetaldehyde:NAD+ oxidoreductase (CoA-acetylating) (ACETALD-DEHYDROG-RXN), EC 1.2.1.10
   NAD+ + CoA + acetaldehyde => H+ + NADH + acetyl-CoA  (CCO-CYTOSOL)

phospholipid remodeling (phosphatidylcholine, yeast)
1. RXN-1641, EC 2.3.1.158
   a phosphatidylcholine + a 1,2-diacyl-sn-glycerol <=> a triacyl-sn-glycerol + a 1-acyl-sn-glycero-3-phosphocholine  (CCO-CYTOSOL)

ethanol degradation IV
1. RXN66-1, EC 1.11.1.6
   ethanol + hydrogen peroxide <=> 2 H2O + acetaldehyde  (CCO-CYTOSOL)

methyl indole-3-acetate interconversion
1. RXN-10711, EC 3.1.1.1
   methyl (indol-3-yl)acetate + H2O => H+ + indole-3-acetate + methanol  (CCO-CYTOSOL)

glucose degradation (oxidative)
1. D-Glucono-1,5-lactone lactonohydrolase (GLUCONOLACT-RXN), EC 3.1.1.17
   D-glucono-1,5-lactone + H2O => H+ + D-gluconate  (CCO-CYTOSOL)

thiazole biosynthesis II (aerobic bacteria)
1. thiazole synthase (THIAZOLSYN2-RXN), EC 2.8.1.10
   1-deoxy-D-xylulose 5-phosphate + 2-iminoacetate + a thiocarboxy-[ThiS-Protein] => 2-[(2R,5Z)-(2-carboxy-4-methylthiazol-5(2H)-ylidene]ethyl phosphate + 2 H2O + a ThiS sulfur-carrier protein  (CCO-CYTOSOL)
2. ATP:[ThiS] adenylyltransferase (RXN-9789), EC 2.7.7.73
   a ThiS sulfur-carrier protein + ATP + H+ => a carboxy-adenylated-[ThiS sulfur-carrier protein] + diphosphate  (CCO-CYTOSOL)

thiamine diphosphate biosynthesis I (E. coli)
1. thiamin phosphate synthase (RXN-12611), EC 2.5.1.3
   2-[(2R,5Z)-(2-carboxy-4-methylthiazol-5(2H)-ylidene]ethyl phosphate + 4-amino-2-methyl-5-diphosphomethylpyrimidine + 2 H+ => thiamin phosphate + CO2 + diphosphate  (CCO-CYTOSOL)

thiamine diphosphate biosynthesis II (Bacillus)
1. 2-methyl-4-amino-5-hydroxymethylpyrimidine-diphosphate:2-(2-carboxy-4-methylthiazol-5-yl)ethyl phosphate 2-methyl-4-aminopyrimidine-5-methenyltransferase (RXN-12610), EC 2.5.1.3
   2-(2-carboxy-4-methylthiazol-5-yl)ethyl phosphate + 4-amino-2-methyl-5-diphosphomethylpyrimidine + 2 H+ <=> thiamin phosphate + CO2 + diphosphate  (CCO-CYTOSOL)
2. ATP:thiamin-phosphate phosphotransferase (THI-P-KIN-RXN), EC 2.7.4.16
   thiamin phosphate + ATP => thiamin diphosphate + ADP  (CCO-CYTOSOL)

L-threonine biosynthesis
1. ATP:L-homoserine O-phosphotransferase (HOMOSERKIN-RXN), EC 2.7.1.39
   L-homoserine + ATP => H+ + O-phospho-L-homoserine + ADP  (CCO-CYTOSOL)
2. O-Phospho-L-homoserine phospho-lyase (adding water) (THRESYN-RXN), EC 4.2.3.1
   O-phospho-L-homoserine + H2O => phosphate + L-threonine  (CCO-CYTOSOL)

superpathway of sulfide oxidation (Acidithiobacillus ferrooxidans)
1. RXN-10851
   2 S-sulfanylglutathione + a reduced unknown electron carrier <=> bisorganyltrisulfane + hydrogen sulfide + an oxidized unknown electron carrier  (CCO-CYTOSOL)

L-methionine degradation I (to L-homocysteine)
1. RXN-7605, EC 2.1.1.-
   S-adenosyl-L-methionine + a demethylated methyl donor => S-adenosyl-L-homocysteine + a methylated methyl donor + H+  (CCO-CYTOSOL)
2. S-Adenosyl-L-homocysteine hydrolase (ADENOSYLHOMOCYSTEINASE-RXN), EC 3.3.1.1
   S-adenosyl-L-homocysteine + H2O => L-homocysteine + adenosine  (CCO-CYTOSOL)

icosapentaenoate biosynthesis II (6-desaturase, mammals)
1. LINOLENOYL-RXN, EC 6.2.1.3
   ATP + alpha-linolenate + CoA => alpha-linolenoyl-CoA + diphosphate + AMP  (CCO-CYTOSOL)

fatty acid alpha-oxidation II
1. 3-methyl-branched fatty acyl-CoA ligase (RXN66-469), EC 6.2.1.3
   a 3-methyl-branched 2,3,4-saturated fatty acid + CoA + ATP => a 3-methyl-branched 2,3,4-saturated fatty acyl-CoA + AMP + diphosphate  (CCO-CYTOSOL)
2. RXN66-472, EC 1.2.1.3
   a 2-methyl branched 2,3,4-saturated fatty aldehyde + NAD+ + H2O <=> a 2-methyl branched 2,3,4-saturated fatty acid + NADH + 2 H+  (CCO-CYTOSOL)

suberin monomers biosynthesis
1. RXN-16389, EC 6.2.1.3
   16-hydroxypalmitate + CoA + ATP <=> 16-hydroxypalmitoyl-CoA + diphosphate + AMP  (CCO-CYTOSOL)
2. S-Adenosyl-L-methionine:caffeoyl-CoA 3-O-methyltransferase (CAFFEOYL-COA-O-METHYLTRANSFERASE-RXN), EC 2.1.1.104
   S-adenosyl-L-methionine + trans-caffeoyl-CoA => H+ + feruloyl-CoA + S-adenosyl-L-homocysteine  (CCO-CYTOSOL)

pyruvate fermentation to acetate and lactate I
1. pyruvate:NAD+ 2-oxidoreductase (CoA-acetylating) (PYRUVDEH-RXN), EC 1.2.1.-
   pyruvate + CoA + NAD+ <=> acetyl-CoA + CO2 + NADH  (CCO-CYTOSOL)

superpathway of cytosolic glycolysis (plants), pyruvate dehydrogenase and TCA cycle
1. 2OXOGLUTARATEDEH-RXN (_2OXOGLUTARATEDEH-RXN)
   2-oxoglutarate + CoA + NAD+ <=> succinyl-CoA + CO2 + NADH  (CCO-CYTOSOL)

superpathway of acetate utilization and formation
1. Acetate:CoA ligase (AMP-forming) (ACETATE--COA-LIGASE-RXN), EC 6.2.1.1
   CoA + acetate + ATP => acetyl-CoA + diphosphate + AMP  (CCO-CYTOSOL)
2. ATP:acetate phosphotransferase (ACETATEKIN-RXN), EC 2.7.2.1
   ATP + acetate <=> ADP + acetyl phosphate  (CCO-CYTOSOL)

2-oxoglutarate decarboxylation to succinyl-CoA
1. dihydrolipoamide S-succinyltransferase (RXN0-1147), EC 2.3.1.61
   succinyl-CoA + a [2-oxoglutarate dehydrogenase E2 protein] N6-dihydrolipoyl-L-lysine <=> CoA + a [2-oxoglutarate dehydrogenase E2 protein] N6-S-succinyldihydrolipoyl-L-lysine  (CCO-CYTOSOL)
2. RXN-7716, EC 1.8.1.4
   a [2-oxoglutarate dehydrogenase E2 protein] N6-dihydrolipoyl-L-lysine + NAD+ => a [2-oxoglutarate dehydrogenase E2 protein] N6-lipoyl-L-lysine + NADH + H+  (CCO-CYTOSOL)

Amino sugar and nucleotide sugar metabolism
1. 2.3.1.157-RXN (_2.3.1.157-RXN)
   D-glucosamine 1-phosphate + acetyl-CoA => H+ + N-acetyl-alpha-D-glucosamine 1-phosphate + CoA  (CCO-CYTOSOL)

superpathway of glycol metabolism and degradation
1. Glycolate dehydrogenase (GLYCOLATEDEHYDRO-RXN), EC 1.1.99.14
   an oxidized unknown electron carrier + glycolate => a reduced unknown electron carrier + glyoxylate  (CCO-CYTOSOL)
2. L-Malate glyoxylate-lyase (CoA-acetylating) (MALSYN-RXN), EC 2.3.3.9
   acetyl-CoA + H2O + glyoxylate => H+ + (S)-malate + CoA  (CCO-CYTOSOL)

thioredoxin pathway
1. THIOREDOXIN-RXN
   a reduced thioredoxin + an oxidized unknown electron carrier => an oxidized thioredoxin + a reduced unknown electron carrier  (CCO-CYTOSOL)
2. NADP-thioredoxin reductase (THIOREDOXIN-REDUCT-NADPH-RXN), EC 1.8.1.9
   an oxidized thioredoxin + NADPH + H+ => a reduced thioredoxin + NADP+  (CCO-CYTOSOL)

L-arginine degradation VI (arginase 2 pathway)
1. L-glutamate 5-semialdehyde dehydratase (spontaneous) (SPONTPRO-RXN)
   H+ + H2O + (S)-1-pyrroline-5-carboxylate <=> L-glutamate-5-semialdehyde  (CCO-CYTOSOL)

L-ornithine biosynthesis II
1. ATP:L-glutamate 5-phosphotransferase (GLUTKIN-RXN), EC 2.7.2.11
   L-glutamate + ATP => gamma-L-glutamyl 5-phosphate + ADP  (CCO-CYTOSOL)
2. L-Glutamate-5-semialdehyde:NADP+ 5-oxidoreductase (phosphorylationg) (GLUTSEMIALDEHYDROG-RXN), EC 1.2.1.41
   gamma-L-glutamyl 5-phosphate + NADPH + H+ => L-glutamate-5-semialdehyde + phosphate + NADP+  (CCO-CYTOSOL)

biotin-carboxyl carrier protein assembly
1. Biotin holoenzyme synthetase (BIOTINLIG-RXN), EC 6.3.4.15
   a [biotin carboxyl-carrier protein] monomer + biotin + ATP => diphosphate + AMP + a biotinylated [BCCP monomer] + H+  (CCO-CYTOSOL)
2. RXN-7101
   2 a biotinylated [BCCP monomer] => a biotinylated [BCCP dimer]  (CCO-CYTOSOL)

Pyruvate metabolism
1. 1.1.1.39-RXN (_1.1.1.39-RXN), EC 1.1.1.38
   NAD+ + (S)-malate => NADH + CO2 + pyruvate  (CCO-CYTOSOL)
2. 4.1.1.38-RXN (_4.1.1.38-RXN)
   oxaloacetate + diphosphate <=> phosphate + CO2 + phosphoenolpyruvate  (CCO-CYTOSOL)

UMP biosynthesis II
1. (S)-Dihydroorotate:oxygen oxidoreductase (RXN-9929), EC 1.3.98.1
   (S)-dihydroorotate + fumarate => orotate + succinate  (CCO-CYTOSOL)

methylgallate degradation
1. Oxaloacetate carboxy-lyase (OXALODECARB-RXN), EC 1.1.1.38, 4.1.1.3
   H+ + oxaloacetate <=> pyruvate + CO2  (CCO-CYTOSOL)

anaerobic energy metabolism (invertebrates, cytosol)
1. ITP:oxaloacetate carboxy-lyase (transphosphorylating) (RXN-12481), EC 4.1.1.32
   oxaloacetate + ITP <=> CO2 + phosphoenolpyruvate + IDP  (CCO-CYTOSOL)

phycocyanobilin biosynthesis
1. RXN-15986, EC 5.2.1.-
   (2R,3Z)-phycocyanobilin => (2R,3E)-phycocyanobilin  (CCO-CYTOSOL)

4-hydroxyphenylacetate degradation
1. Succinate-semialdehyde:NADP+ oxidoreductase (SUCCSEMIALDDEHYDROG-RXN), EC 1.2.1.79
   succinate semialdehyde + NADP+ + H2O => succinate + NADPH + 2 H+  (CCO-CYTOSOL)

heme degradation I
1. ORP33 proteins (HEME-OXYGENASE-DECYCLIZING-RXN), EC 1.14.99.3
   ferroheme b + 3 oxygen + 3 a reduced [NADPH-hemoprotein reductase] + 2 H+ => biliverdin-IX-alpha + Fe2+ + carbon monoxide + 3 an oxidized [NADPH-hemoprotein reductase] + 3 H2O  (CCO-CYTOSOL)

phosphopantothenate biosynthesis I
1. (R)-Pantoate:beta-alanine ligase (AMP-forming) (PANTOATE-BETA-ALANINE-LIG-RXN), EC 6.3.2.1
   beta-alanine + (R)-pantoate + ATP => H+ + (R)-pantothenate + diphosphate + AMP  (CCO-CYTOSOL)

phosphopantothenate biosynthesis II
1. RXN-6401, EC 4.3.3.-
   (R)-pantolactone + beta-alanine <=> H+ + (R)-pantothenate  (CCO-CYTOSOL)

indole-3-acetate biosynthesis III (bacteria)
1. Indole-3-acetamide amidohydrolase (RXNN-404), EC 3.5.1.4
   indole-3-acetamide + H2O <=> indole-3-acetate + ammonium  (CCO-CYTOSOL)

indole-3-acetate biosynthesis V (bacteria and fungi)
1. 3-Indoleacetonitrile aminohydrolase (RXN-1404), EC 3.5.5.1
   indole-3-acetonitrile + 2 H2O <=> ammonium + indole-3-acetate  (CCO-CYTOSOL)

adenosylcobalamin salvage from cobalamin
1. ATP:cob(I)alamin Co-beta-adenosyltransferase (COBALADENOSYLTRANS-RXN), EC 2.5.1.17
   ATP + cob(I)alamin => adenosylcobalamin + PPPi  (CCO-CYTOSOL)

creatinine degradation I
1. Creatinine amidohydrolase (CREATININASE-RXN), EC 3.5.2.10
   H2O + creatinine <=> creatine  (CCO-CYTOSOL)

siroheme biosynthesis
1. S-Adenosyl-L-methionine:uroporphyrin-III C-methyltransferase (DIMETHUROPORDEHYDROG-RXN), EC 1.3.1.76
   precorrin-2 + NAD+ => 2 H+ + sirohydrochlorin + NADH  (CCO-CYTOSOL)
2. S-Adenosyl-L-methionine:uroporphyrin-III C-methyltransferase (SIROHEME-FERROCHELAT-RXN), EC 4.99.1.4
   sirohydrochlorin + Fe2+ => 2 H+ + siroheme  (CCO-CYTOSOL)

glycerol degradation V
1. Glycerol:NAD+ oxidoreductase (GLYCDEH-RXN), EC 1.1.1.6
   NAD+ + glycerol => H+ + dihydroxyacetone + NADH  (CCO-CYTOSOL)
2. 2.7.1.121-RXN (_2.7.1.121-RXN)
   dihydroxyacetone + phosphoenolpyruvate => glycerone phosphate + pyruvate  (CCO-CYTOSOL)

chlorophyll cycle
1. chlorophyllide-a:phytyl-diphosphate phytyltransferase (RXN1F-66), EC 2.5.1.62
   H+ + chlorophyllide a + phytyl diphosphate => chlorophyll a + diphosphate  (CCO-CYTOSOL)

L-lysine biosynthesis III
1. rxn03012 (RXN-4821), EC 3.5.99.-
   H+ + (S)-2,3,4,5-tetrahydrodipicolinate + H2O <=> L-alpha-amino-epsilon-keto-pimelate  (CCO-CYTOSOL)

Citrate cycle (TCA cycle)
1. IDH (ambiguous) (RXN-9951)
   D-threo-isocitrate + NADP+ => oxalosuccinate + NADPH + H+  (CCO-CYTOSOL)
2. Oxalosuccinate:NADP+ oxidoreductase (decarboxylating) (RXN-8642)
   oxalosuccinate + H+ => 2-oxoglutarate + CO2  (CCO-CYTOSOL)

Propanoate metabolism
1. 4.2.1.99-RXN (_4.2.1.99-RXN)
   (2R,3S)-2-methylisocitrate <=> cis-2-methylaconitate + H2O  (CCO-CYTOSOL)
2. 2-METHYLCITRATE-SYNTHASE-RXN (_2-METHYLCITRATE-SYNTHASE-RXN), EC 2.3.3.5
   oxaloacetate + H2O + propanoyl-CoA <=> H+ + (2S,3S)-2-methylcitrate + CoA  (CCO-CYTOSOL)

Rapoport-Luebering glycolytic shunt
1. RXN-15511
   a [protein]-L-histidine + 2,3-diphospho-D-glycerate => a [protein]-Npi-phospho-L-histidine + 3-phospho-D-glycerate  (CCO-CYTOSOL)

Entner-Doudoroff pathway III (semi-phosphorylative)
1. RXN-3443, EC 1.2.1.3
   D-glyceraldehyde 3-phosphate + NAD+ + H2O <=> 3-phospho-D-glycerate + NADH + 2 H+  (CCO-CYTOSOL)

L-cysteine biosynthesis IX (Trichomonas vaginalis)
1. 3-Phospho-D-glycerate:NAD+ 2-oxidoreductase (PGLYCDEHYDROG-RXN), EC 1.1.1.95
   3-phospho-D-glycerate + NAD+ => H+ + 3-phospho-hydroxypyruvate + NADH  (CCO-CYTOSOL)
2. 3-Phosphoserine:2-oxoglutarate aminotransferase (PSERTRANSAM-RXN), EC 2.6.1.52
   L-glutamate + 3-phospho-hydroxypyruvate => 3-phospho-L-serine + 2-oxoglutarate  (CCO-CYTOSOL)

superpathay of heme b biosynthesis from glutamate
1. Coproporphyrinogen:oxygen oxidoreductase(decarboxylating) (RXN0-1461), EC 1.3.3.3
   coproporphyrinogen III + oxygen + 2 H+ => protoporphyrinogen IX + 2 CO2 + 2 H2O  (CCO-CYTOSOL)
2. Protoporphyrinogen-IX:oxygen oxidoreductase (PROTOPORGENOXI-RXN), EC 1.3.3.4
   protoporphyrinogen IX + 3 oxygen => protoporphyrin IX + 3 hydrogen peroxide  (CCO-CYTOSOL)

superpathway of bacteriochlorophyll a biosynthesis
1. Mg-protoporphyrin IX magnesium-lyase (RXN1F-20), EC 6.6.1.1
   ATP + protoporphyrin IX + Mg2+ + H2O => 3 H+ + Mg-protoporphyrin + phosphate + ADP  (CCO-CYTOSOL)
2. S-adenosyl-L-methionine:magnesium-protoporphyrin-IX (RXN-MG-PROTOPORPHYRIN-METHYLESTER-SYN), EC 2.1.1.11
   S-adenosyl-L-methionine + Mg-protoporphyrin => S-adenosyl-L-homocysteine + magnesium-protoporphyrin IX 13-monomethyl ester  (CCO-CYTOSOL)

menaquinol-4 biosynthesis II
1. NADH dehydrogenase (quinone) (NADH-DEHYDROGENASE-QUINONE-RXN), EC 1.6.5.11
   menadione + NADH + H+ <=> menadiol + NAD+  (CCO-CYTOSOL)

ubiquinol-10 biosynthesis (prokaryotic)
1. 4-hydroxybenzoate decaprenyltransferase (RXN-9230), EC 2.5.1.39
   all-trans-decaprenyl diphosphate + 4-hydroxybenzoate <=> 3-decaprenyl-4-hydroxybenzoate + diphosphate  (CCO-CYTOSOL)

ubiquinol-7 biosynthesis (prokaryotic)
1. RXN-9222, EC 2.5.1.39
   all-trans-heptaprenyl diphosphate + 4-hydroxybenzoate <=> 3-heptaprenyl-4-hydroxybenzoate + diphosphate  (CCO-CYTOSOL)

superpathway of ubiquinol-6 biosynthesis (eukaryotic)
1. rxn03894 (RXN-9003), EC 2.5.1.39
   all-trans-hexaprenyl diphosphate + 4-hydroxybenzoate <=> 3-hexaprenyl-4-hydroxybenzoate + diphosphate  (CCO-CYTOSOL)

phenylmercury acetate degradation
1. (Aceto)phenylmercury lyase (R581-RXN), EC 4.99.1.2
   mercuriphenyl acetate + H+ => Hg2+ + benzene + acetate  (CCO-CYTOSOL)
2. Hg:NADP+ oxidoreductase (MERCURY-II-REDUCTASE-RXN), EC 1.16.1.1
   Hg2+ + NADPH => Hg0 + NADP+ + H+  (CCO-CYTOSOL)

pyrimidine deoxyribonucleosides degradation
1. Deoxycytidine aminohydrolase (CYTIDEAM-RXN), EC 3.5.4.5
   H+ + H2O + 2'-deoxycytidine <=> 2'-deoxyuridine + ammonium  (CCO-CYTOSOL)

superpathway of NAD biosynthesis in eukaryotes
1. Nicotinate D-ribonucleotide:pyrophosphate phosphoribosyltransferase (NICOTINATEPRIBOSYLTRANS-RXN), EC 6.3.4.21
   nicotinate + 5-phospho-alpha-D-ribose 1-diphosphate + ATP + H2O => beta-nicotinate D-ribonucleotide + diphosphate + ADP + phosphate  (CCO-CYTOSOL)
2. ATP:N-ribosylnicotinamide 5'-phosphotransferase (RIBOSYLNICOTINAMIDE-KINASE-RXN), EC 2.7.1.22
   1-(beta-D ribofuranosyl)nicotinamide + ATP => H+ + beta-nicotinamide D-ribonucleotide + ADP  (CCO-CYTOSOL)

aldoxime degradation
1. Nicotinamide amidohydrolase (NICOTINAMID-RXN), EC 3.5.1.19
   nicotinamide + H2O => ammonium + nicotinate  (CCO-CYTOSOL)

L-ascorbate degradation V
1. L-Ascorbate:hydrogen-peroxide oxidoreductase (RXN-12440), EC 1.11.1.11
   2 L-ascorbate + hydrogen peroxide + H+ => L-ascorbate + L-dehydro-ascorbate + 2 H2O  (CCO-CYTOSOL)

pyridine nucleotide cycling (plants)
1. NAD+ phosphohydrolase (NADPYROPHOSPHAT-RXN), EC 3.6.1.22
   H2O + NAD+ => 2 H+ + beta-nicotinamide D-ribonucleotide + AMP  (CCO-CYTOSOL)
2. Nicotinamide D-ribonucleotide phosphoribohydrolase (NMNNUCLEOSID-RXN), EC 3.2.2.14
   beta-nicotinamide D-ribonucleotide + H2O => D-ribofuranose 5-phosphate + nicotinamide + H+  (CCO-CYTOSOL)

poly(ribitol phosphate) wall teichoic acid biosynthesis I (B. subtilis)
1. UDP-N-acetyl-D-mannosamine:N-acetyl-beta-D- (TEICHOICSYN2-RXN), EC 2.4.1.187
   N-acetyl-alpha-D-glucosaminyl-diphospho-ditrans,octacis-undecaprenol + UDP-N-acetyl-alpha-D-mannosamine <=> H+ + N-acetyl-beta-D-mannosaminyl-(1->4)-N-acetyl-alpha-D-glucosaminyl-diphospho-ditrans,octacis-undecaprenol + UDP  (CCO-CYTOSOL)

Peptidoglycan biosynthesis
1. ATP:undecaprenol phosphotransferase (UNDECAPRENOL-KINASE-RXN), EC 2.7.1.66
   di-trans,octa-cis-undecaprenol + ATP <=> H+ + di-trans,octa-cis-undecaprenyl phosphate + ADP  (CCO-CYTOSOL)

jadomycin biosynthesis
1. Acetyl-CoA:carbon-dioxide ligase (ADP-forming) (ACETYL-COA-CARBOXYLTRANSFER-RXN), EC 6.4.1.2
   ATP + acetyl-CoA + hydrogen carbonate => H+ + malonyl-CoA + phosphate + ADP  (CCO-CYTOSOL)

ubiquinol-9 biosynthesis (prokaryotic)
1. Phenylacrylic acid decarboxylase (RXN-9238), EC 4.1.1.98
   3-nonaprenyl-4-hydroxybenzoate + H+ => 2-nonaprenylphenol + CO2  (CCO-CYTOSOL)

NAD phosphorylation and dephosphorylation
1. TRANS-RXN0-277.cp (TRANS-RXN0-277), EC 1.6.1.-
   NADP+ [CCO-CYTOSOL] + NADH [CCO-CYTOSOL] + H+ [CCO-PERI-BAC] => NADPH [CCO-CYTOSOL] + NAD+ [CCO-CYTOSOL] + H+ [CCO-CYTOSOL]
2. ATP:NAD+ 2'-phosphotransferase (NAD-KIN-RXN), EC 2.7.1.23
   NAD+ + ATP => H+ + NADP+ + ADP  (CCO-CYTOSOL)

plastoquinol-9 biosynthesis II
1. RXN-15308, EC 1.14.13.-
   2-nonaprenylphenol + oxygen + NADPH + H+ => 2-(all-trans-nonaprenyl)benzene-1,4-diol + H2O + NADP+  (CCO-CYTOSOL)

L-lysine biosynthesis V
1. rxn04658 (RXN-5183), EC 1.2.1.-
   a [lysine-biosynthesis-protein LysW]-C-terminal-gamma-(6-phospho-L-2-aminoadip-2-yl)-L-glutamate + NADPH + H+ <=> a [lysine-biosynthesis-protein LysW]-C-terminal-gamma-(L-2-aminoadipate semialdehyde-2-yl)-L-glutamate + NADP+ + phosphate  (CCO-CYTOSOL)
2. rxn04659 (RXN-5184), EC 2.6.1.-
   a [lysine-biosynthesis-protein LysW]-C-terminal-gamma-(L-lysyl)-L-glutamate + 2-oxoglutarate <=> a [lysine-biosynthesis-protein LysW]-C-terminal-gamma-(L-2-aminoadipate semialdehyde-2-yl)-L-glutamate + L-glutamate  (CCO-CYTOSOL)

NAD/NADH phosphorylation and dephosphorylation
1. NADPH:NAD+ oxidoreductase (B-specific) (PYRNUTRANSHYDROGEN-RXN), EC 1.6.1.1, 1.6.1.2, 1.6.1.3
   NAD+ + NADPH <=> NADH + NADP+  (CCO-CYTOSOL)

mandelate degradation I
1. benzaldehyde:NADP+ oxidoreductase (BENZALDEHYDE-DEHYDROGENASE-NADP+-RXN), EC 1.2.1.7
   benzaldehyde + H2O + NADP+ <=> benzoate + NADPH + 2 H+  (CCO-CYTOSOL)
2. Benzaldehyde:NAD+ oxidoreductase (BENZALDEHYDE-DEHYDROGENASE-NAD+-RXN), EC 1.2.1.28
   benzaldehyde + H2O + NAD+ <=> benzoate + NADH + 2 H+  (CCO-CYTOSOL)

pyruvate fermentation to acetate VIII
1. Acetaldehyde:NADP+ oxidoreductase (RXN0-3962), EC 1.2.1.4
   acetaldehyde + NADP+ + H2O <=> acetate + NADPH + 2 H+  (CCO-CYTOSOL)

L-rhamnose degradation II
1. NADP+ L-lactaldehyde dehydrogenase (RXN-12165), EC 1.2.1.-
   (S)-lactaldehyde + NADP+ + H2O <=> (S)-lactate + NADPH + 2 H+  (CCO-CYTOSOL)

superpathway of L-methionine biosynthesis (by sulfhydrylation)
1. hydrogen-sulfide:NADP+ oxidoreductase (SULFITE-REDUCT-RXN), EC 1.8.1.2
   5 H+ + sulfite + 3 NADPH => 3 H2O + 3 NADP+ + hydrogen sulfide  (CCO-CYTOSOL)

Pantothenate and CoA biosynthesis
1. 3-CH3-2-OXOBUTANOATE-OH-CH3-XFER-RXN (_3-CH3-2-OXOBUTANOATE-OH-CH3-XFER-RXN), EC 2.1.2.11
   a 5,10-methylenetetrahydrofolate + 3-methyl-2-oxobutanoate + H2O => 2-dehydropantoate + a tetrahydrofolate  (CCO-CYTOSOL)
2. 2-DEHYDROPANTOATE-REDUCT-RXN (_2-DEHYDROPANTOATE-REDUCT-RXN), EC 1.1.1.169
   H+ + 2-dehydropantoate + NADPH => (R)-pantoate + NADP+  (CCO-CYTOSOL)

pentose phosphate pathway (oxidative branch) I
1. D-Glucose-6-phosphate:NADP+ 1-oxoreductase (GLU6PDEHYDROG-RXN), EC 1.1.1.49
   D-glucopyranose 6-phosphate + NADP+ => 6-phospho D-glucono-1,5-lactone + NADPH + H+  (CCO-CYTOSOL)
2. 6-Phospho-D-gluconate:NADP+ 2-oxidoreductase (decarboxylating) (RXN-9952), EC 1.1.1.44
   D-gluconate 6-phosphate + NADP+ => D-ribulose 5-phosphate + CO2 + NADPH  (CCO-CYTOSOL)

enterobacterial common antigen biosynthesis
1. UDP-N-acetyl-D-glucosamine 2-epimerase (UDPGLCNACEPIM-RXN), EC 5.1.3.14
   UDP-N-acetyl-alpha-D-glucosamine => UDP-N-acetyl-alpha-D-mannosamine  (CCO-CYTOSOL)
2. UDPMANNACADEHYDROG-RXN, EC 1.1.1.336
   UDP-N-acetyl-alpha-D-mannosamine + 2 NAD+ + H2O => UDP-N-acetyl-alpha-D-mannosaminuronate + 2 NADH + 3 H+  (CCO-CYTOSOL)

2-oxoisovalerate decarboxylation to isobutanoyl-CoA
1. RXN-7719, EC 1.8.1.4
   an [apo BCAA dehydrogenase E2 protein] N6-dihydrolipoyl-L-lysine + NAD+ <=> an [apo BCAA dehydrogenase E2 protein] N6-lipoyl-L-lysine + NADH + H+  (CCO-CYTOSOL)

butanol and isobutanol biosynthesis (engineered)
1. RXN-14986, EC 1.1.1.85
   3-ethylmalate + NAD+ <=> 2-oxovalerate + CO2 + NADH  (CCO-CYTOSOL)

UMP biosynthesis III
1. (S)-Dihydroorotate:(acceptor) oxidoreductase (OROTATE-REDUCTASE-NADH-RXN), EC 1.3.1.14
   (S)-dihydroorotate + NAD+ <=> H+ + orotate + NADH  (CCO-CYTOSOL)

Naphthalene degradation
1. 1.2.1.65-RXN (_1.2.1.65-RXN)
   salicylaldehyde + NAD+ + H2O <=> salicylate + NADH + 2 H+  (CCO-CYTOSOL)

phytol degradation
1. RXN66-479, EC 1.2.1.3
   phytenal + NAD+ + H2O <=> phytenate + NADH + 2 H+  (CCO-CYTOSOL)
2. phytenoyl-CoA synthetase (RXN66-480), EC 6.2.1.3
   phytenate + ATP + CoA => phytenoyl-CoA + AMP + diphosphate  (CCO-CYTOSOL)

superpathway of fucose and rhamnose degradation
1. (S)-lactaldehyde:NAD+ oxidoreductase (LACTALDDEHYDROG-RXN), EC 1.2.1.22
   (S)-lactaldehyde + NAD+ + H2O <=> (S)-lactate + NADH + 2 H+  (CCO-CYTOSOL)

putrescine degradation III
1. N4-Acetylaminobutanal:NAD+ oxidoreductase (RXN-37), EC 1.2.1.3
   4-acetamidobutanal + H2O + NAD+ <=> 4-acetamidobutanoate + NADH + 2 H+  (CCO-CYTOSOL)

L-arginine degradation II (AST pathway)
1. N2-succinyl-L-ornithine:2-oxoglutarate 5-aminotransferase (SUCCORNTRANSAM-RXN), EC 2.6.1.81
   N2-succinyl-L-ornithine + 2-oxoglutarate <=> L-glutamate + N2-succinyl-L-glutamate 5-semialdehyde  (CCO-CYTOSOL)
2. N-succinyl-L-glutamate 5-semialdehyde:NAD+ oxidoreductase (SUCCGLUALDDEHYD-RXN), EC 1.2.1.71
   N2-succinyl-L-glutamate 5-semialdehyde + NAD+ + H2O <=> N2-succinylglutamate + NADH + 2 H+  (CCO-CYTOSOL)

hypotaurine degradation
1. Acetaldehyde:NAD+ oxidoreductase (RXN66-3), EC 1.2.1.3
   acetaldehyde + NAD+ + H2O => 2 H+ + NADH + acetate  (CCO-CYTOSOL)

octane oxidation
1. aldehyde dehydrogenase (octanal, NAD) (R222-RXN), EC 1.2.1.3
   octanal + NAD+ + H2O <=> 2 H+ + octanoate + NADH  (CCO-CYTOSOL)
2. fatty-acid--CoA ligase (octanoate), peroxisomal (R223-RXN), EC 6.2.1.3
   octanoate + ATP + CoA => octanoyl-CoA + AMP + diphosphate  (CCO-CYTOSOL)

hydrogen oxidation II (aerobic, NAD)
1. Hydrogen:NAD+ oxidoreductase (HYDROGEN-DEHYDROGENASE-RXN), EC 1.12.1.2
   NAD+ + H2 <=> NADH + H+  (CCO-CYTOSOL)

NADH repair
1. RXN-12754
   NADH + H2O => (R)-NADHX  (CCO-CYTOSOL)
2. RXN-12753
   NADH + H2O => (S)-NADHX  (CCO-CYTOSOL)

aspartate superpathway
1. Deamino-NAD+:ammonia ligase (AMP-forming) (NAD-SYNTH-NH3-RXN), EC 6.3.1.5
   ammonium + ATP + nicotinate adenine dinucleotide => H+ + AMP + diphosphate + NAD+  (CCO-CYTOSOL)

Nicotinate and nicotinamide metabolism
1. 2.7.7.1-RXN (_2.7.7.1-RXN)
   H+ + beta-nicotinamide D-ribonucleotide + ATP => NAD+ + diphosphate  (CCO-CYTOSOL)

Carotenoid biosynthesis
1. rxn11625 (RXN-8038), EC 5.5.1.-
   all-trans neurosporene <=> beta-zeacarotene  (CCO-CYTOSOL)
2. 2.5.1.32-RXN (_2.5.1.32-RXN)
   2 geranylgeranyl diphosphate => prephytoene diphosphate + diphosphate  (CCO-CYTOSOL)

trans-lycopene biosynthesis I
1. 15-cis-phytoene desaturase (RXN-8023)
   15-cis-phytoene + an oxidized unknown electron carrier <=> all-trans phytofluene + a reduced unknown electron carrier  (CCO-CYTOSOL)

nonaprenyl diphosphate biosynthesis I
1. All-trans-nonaprenyl-diphosphate synthase (TRANS-OCTAPRENYLTRANSTRANSFERASE-RXN), EC 2.5.1.84
   geranyl diphosphate + 7 isopentenyl diphosphate => all-trans-nonaprenyl diphosphate + 7 diphosphate  (CCO-CYTOSOL)

heptaprenyl diphosphate biosynthesis
1. (2E,6E)-farnesyl-diphosphate:isopentenyl-diphosphate farnesyltranstransferase (adding 4 isopentenyl units) (TRANS-HEXAPRENYLTRANSTRANSFERASE-RXN), EC 2.5.1.30
   (2E,6E)-farnesyl diphosphate + 4 isopentenyl diphosphate <=> all-trans-heptaprenyl diphosphate + 4 diphosphate  (CCO-CYTOSOL)

geranylgeranyl diphosphate biosynthesis
1. trans,trans-Farnesyl-diphosphate:isopentenyl-diphosphate (FARNESYLTRANSTRANSFERASE-RXN), EC 2.5.1.29
   isopentenyl diphosphate + (2E,6E)-farnesyl diphosphate => geranylgeranyl diphosphate + diphosphate  (CCO-CYTOSOL)

polyisoprenoid biosynthesis (E. coli)
1. di-trans,poly-cis-Decaprenyl-diphosphate:isopentenyl-diphosphate (RXN-8999), EC 2.5.1.31
   (2E,6E)-farnesyl diphosphate + 8 isopentenyl diphosphate => di-trans,octa-cis-undecaprenyl diphosphate + 8 diphosphate  (CCO-CYTOSOL)
2. Undecaprenyl-diphosphate phosphohydrolase (UNDECAPRENYL-DIPHOSPHATASE-RXN), EC 3.6.1.27
   di-trans,octa-cis-undecaprenyl diphosphate + H2O => H+ + di-trans,octa-cis-undecaprenyl phosphate + phosphate  (CCO-CYTOSOL)

peptidoglycan biosynthesis V (beta-lactam resistance)
1. RXN-11348, EC 2.4.1.129
   2 ditrans,octacis-undecaprenyldiphospho-N-acetyl-(N-acetylglucosaminyl)muramoyl-L-alanyl-gamma-D-isoglutaminyl-N-(beta-D-asparaginyl)-L-lysyl-D-alanine <=> H+ + a peptidoglycan dimer (tetrapeptide) + di-trans,octa-cis-undecaprenyl diphosphate  (CCO-CYTOSOL)
2. RXN-11347, EC 2.7.8.13
   UDP-N-acetyl-alpha-D-muramoyl-L-alanyl-gamma-D-glutamyl-L-lysyl-D-alanine + di-trans,octa-cis-undecaprenyl phosphate <=> undecaprenyl-diphospho-N-acetylmuramoyl-L-alanyl-gamma-D-glutamyl-L-lysyl- D-alanine + UMP  (CCO-CYTOSOL)

peptidoglycan biosynthesis IV (Enterococcus faecium)
1. RXN-11350, EC 2.4.1.129
   2 ditrans,octacis-undecaprenyldiphospho-N-acetyl-(N-acetylglucosaminyl)muramoyl-L-alanyl-gamma-D-isoglutaminyl-N-(beta-D-asparaginyl)-L-lysyl-D-alanyl-D-alanine <=> H+ + a peptidoglycan dimer (E. faeciums) + di-trans,octa-cis-undecaprenyl diphosphate  (CCO-CYTOSOL)

rubber biosynthesis
1. Farnesyl diphosphate:Isopentenyl diphosphate farnesyl transferase (RXN0-5180), EC 2.5.1.-
   (2E,6E)-farnesyl diphosphate + isopentenyl diphosphate <=> 2-cis,6-trans,10-trans-geranylgeranyl diphosphate + diphosphate  (CCO-CYTOSOL)

L-lysine degradation VI
1. 2-Aminoadipate 6-semialdehyde (RXN-8173)
   (S)-2-amino-6-oxohexanoate <=> 1-piperideine 6-carboxylate + H2O + H+  (CCO-CYTOSOL)

pseudouridine degradation
1. Uracil hydro-lyase (adding D-ribose 5-phosphate) (RXN0-5398), EC 4.2.1.70
   D-ribofuranose 5-phosphate + uracil <=> H2O + pseudouridine 5'-phosphate  (CCO-CYTOSOL)

cyanate degradation
1. Carbonic acid hydro-lyase (RXN0-5224), EC 4.2.1.1
   CO2 + H2O => hydrogen carbonate + H+  (CCO-CYTOSOL)
2. Cyanate C-N-lyase (R524-RXN), EC 4.2.1.104
   cyanate + hydrogen carbonate + H+ => CO2 + carbamate  (CCO-CYTOSOL)

Entner-Doudoroff shunt
1. 6-Phospho-D-gluconate hydro-lyase (PGLUCONDEHYDRAT-RXN), EC 4.2.1.12
   D-gluconate 6-phosphate => 2-dehydro-3-deoxy-D-gluconate 6-phosphate + H2O  (CCO-CYTOSOL)
2. 2-dehydro-3-deoxy-D-gluconate-6-phosphate (KDPGALDOL-RXN), EC 4.1.2.14, 4.1.2.55
   2-dehydro-3-deoxy-D-gluconate 6-phosphate => D-glyceraldehyde 3-phosphate + pyruvate  (CCO-CYTOSOL)

nicotine biosynthesis
1. L-aspartate oxidase (L-ASPARTATE-OXID-RXN), EC 1.4.3.16
   oxygen + L-aspartate => H+ + 2-iminosuccinate + hydrogen peroxide  (CCO-CYTOSOL)
2. quinolinate synthase (QUINOLINATE-SYNTHA-RXN), EC 2.5.1.72
   2-iminosuccinate + glycerone phosphate => quinolinate + 2 H2O + phosphate  (CCO-CYTOSOL)

Fatty acid biosynthesis
1. 4.2.1.58-RXN (_4.2.1.58-RXN), EC 2.3.1.85, 2.3.1.86, 4.2.1.59
   a (3R)-3-hydroxybutanoyl-[acp] => H2O + a (2E)-but-2-enoyl-[acp]  (CCO-CYTOSOL)
2. 3.1.2.21-RXN (_3.1.2.21-RXN)
   a dodecanoyl-[acp] + H2O => a soluble [acyl-carrier protein] + laurate + H+  (CCO-CYTOSOL)

superpathway of CDP-glucose-derived O-antigen building blocks biosynthesis
1. CDPglucose 4,6-hydro-lyase (CDP-GLUCOSE-46-DEHYDRATASE-RXN), EC 4.2.1.45
   CDP-alpha-D-glucose <=> H2O + CDP-4-dehydro-6-deoxy-D-glucose  (CCO-CYTOSOL)

superoxide radicals degradation
1. hydrogen-peroxide:hydrogen-peroxide oxidoreductase (CATAL-RXN), EC 1.11.1.21, 1.11.1.6
   2 hydrogen peroxide => 2 H2O + oxygen  (CCO-CYTOSOL)
2. Superoxide:superoxide oxidoreductase (SUPEROX-DISMUT-RXN), EC 1.15.1.1
   2 superoxide + 2 H+ => hydrogen peroxide + oxygen  (CCO-CYTOSOL)

Bifidobacterium shunt
1. D-fructose-6-phosphate D-erythrose-4-phosphate-lyase (adding phosphate, acetyl-phosphate-forming) (FRUCTOSE-6-PHOSPHATE-PHOSPHOKETOLASE-RXN), EC 4.1.2.22
   phosphate + beta-D-fructofuranose 6-phosphate <=> H2O + D-erythrose 4-phosphate + acetyl phosphate  (CCO-CYTOSOL)

nicotine degradation I (pyridine pathway)
1. 2-Oxoglutaramate amidohydrolase (RXN-13072), EC 3.5.1.111
   2-oxoglutaramate + H2O => 2-oxoglutarate + ammonium  (CCO-CYTOSOL)

alliin metabolism
1. 2-Aminoacrylate aminohydrolase (RXN-8899)
   H+ + 2-aminoprop-2-enoate + H2O => pyruvate + ammonium  (CCO-CYTOSOL)

sulfoquinovosyl diacylglycerol biosynthesis
1. UDP-6-sulfo-6-deoxyglucose sulfohydrolase (RXN-1223), EC 3.13.1.1
   UDP-alpha-D-glucose + sulfite + H+ => UDP-alpha-D-sulfoquinovopyranose + H2O  (CCO-CYTOSOL)
2. RXN-1224, EC 2.4.1.-
   UDP-alpha-D-sulfoquinovopyranose + a 1,2-diacyl-sn-glycerol => an 6-sulfo-alpha-D-quinovosyl diacylglycerol + UDP + H+  (CCO-CYTOSOL)

L-arginine degradation X (arginine monooxygenase pathway)
1. 4-Guanidinobutanamide amidohydrolase (GUANIDINOBUTANAMIDE-NH3-RXN), EC 3.5.1.4
   4-guanidinobutyramide + H2O <=> ammonium + 4-guanidinobutanoate  (CCO-CYTOSOL)

toxoflavin biosynthesis
1. 2,5-Diamino-6-hydroxy-4-(5-phosphoribosylamino)-pyrimidine (RIBOFLAVINSYNDEAM-RXN), EC 3.5.4.26
   H+ + H2O + 2,5-diamino-6-(5-phospho-D-ribosylamino)pyrimidin-4(3H)-one => 5-amino-6-(5-phospho-D-ribosylamino)uracil + ammonium  (CCO-CYTOSOL)
2. 5-amino-6-(5-phosphoribitylamino)uracil:NADP+ 1'-oxidoreductase (RIBOFLAVINSYNREDUC-RXN), EC 1.1.1.193
   5-amino-6-(5-phospho-D-ribosylamino)uracil + NADPH + H+ => 5-amino-6-(5-phospho-D-ribitylamino)uracil + NADP+  (CCO-CYTOSOL)